Reactions with no subsystem in Neisseria gonorrhoeae FA 1090 (part 1 of 2)
Subsystem of KBase model GCF_000006845.1, a genome-scale metabolic model of Neisseria gonorrhoeae FA 1090. It holds 202 reactions and 156 genes.

1. FACOAL160(ISO), EC 6.2.1.3
   ATP + CoA + fa6 → PPi + AMP + fa6coa  (cytosol)
   Genes: NGO1213 and NGO0530

2. isohexadecanoyl-1-acylglycerol-3-phosphate O-acyltransferase, EC 2.3.1.51
   fa6coa + 1-isohexadecanoyl-sn-glycerol 3-phosphate → CoA + H+ + 1,2-diisohexadecanoyl-sn-glycerol 3-phosphate  (cytosol)
   Genes: NGO0611 and NGO2069

3. isohexadecanoyl-phosphatidate cytidylyltransferase, EC 2.7.7.41
   CTP + 1,2-diisohexadecanoyl-sn-glycerol 3-phosphate ⇌ PPi + H+ + CDP-1,2-diisohexadecanoylglycerol  (cytosol)
   Genes: NGO1798

4. isohexadecanoyl-CDPdiacylglycerol-serine O-phosphatidyltransferase, EC 2.7.8.8
   L-Serine + CDP-1,2-diisohexadecanoylglycerol → CMP + 2 H+ + Diisohexadecanoylphosphatidylserine  (cytosol)
   Genes: NGO0586

5. isohexadecanoyl-phosphatidylserine decarboxylase, EC 4.1.1.65
   2 H+ + Diisohexadecanoylphosphatidylserine ⇌ CO2 + Diisohexadecanoylphosphatidylethanolamine  (cytosol)
   Genes: NGO1206

6. isohexadecanoyl-CDPdiacylglycerol:sn-glycerol-3-phosphate 3-phosphatidyltransferase, EC 2.7.8.5
   Glycerol-3-phosphate + CDP-1,2-diisohexadecanoylglycerol ⇌ CMP + Diisohexadecanoylphosphatidylglycerophosphate  (cytosol)
   Genes: NGO1247

7. isohexadecanoyl-Phosphatidylglycerophosphate phosphohydrolase, EC 3.1.3.27
   H2O + Diisohexadecanoylphosphatidylglycerophosphate → Phosphate + H+ + Diisohexadecanoylphosphatidylglycerol  (cytosol)
   Genes: NGO1574

8. isohexadecanoyl-cardiolipin synthase
   2 Diisohexadecanoylphosphatidylglycerol ⇌ Glycerol + Isohexadecanoylcardiolipin (B. subtilis)  (cytosol)
   Genes: NGO0902

9. stearoyl-cardiolipin synthase
   2 Phosphatidylglycerol dioctadecanoyl ⇌ Glycerol + Stearoylcardiolipin (B. subtilis)  (cytosol)
   Genes: NGO0902

10. isoheptadecanoyl-cardiolipin synthase
   2 Diisoheptadecanoylphosphatidylglycerol ⇌ Glycerol + Isoheptadecanoylcardiolipin (B. subtilis)  (cytosol)
   Genes: NGO0902

11. anteisoheptadecanoyl-cardiolipin synthase
   2 Dianteisoheptadecanoylphosphatidylglycerol ⇌ Glycerol + Anteisoheptadecanoylcardiolipin (B. subtilis)  (cytosol)
   Genes: NGO0902

12. myristoyl-cardiolipin synthase
   2 Phosphatidylglycerol ditetradecanoyl ⇌ Glycerol + Myristoylcardiolipin (B. subtilis)  (cytosol)
   Genes: NGO0902

13. isopentadecanoyl-cardiolipin synthase
   2 Diisopentadecanoylphosphatidylglycerol ⇌ Glycerol + Isopentadecanoylcardiolipin (B. subtilis)  (cytosol)
   Genes: NGO0902

14. palmitoyl-cardiolipin synthase
   2 Phosphatidylglycerol dihexadecanoyl ⇌ Glycerol + Palmitoylcardiolipin (B. subtilis)  (cytosol)
   Genes: NGO0902

15. isotetradecanoyl-cardiolipin synthase
   2 Diisotetradecanoylphosphatidylglycerol ⇌ Glycerol + Isotetradecanoylcardiolipin (B. subtilis)  (cytosol)
   Genes: NGO0902

16. anteisopentadecanoyl-cardiolipin synthase
   2 Dianteisopentadecanoylphosphatidylglycerol ⇌ Glycerol + Anteisopentadecanoylcardiolipin (B. subtilis)  (cytosol)
   Genes: NGO0902

17. GramNegativeBiomass auto biomass
   35.5403 H2O + 40.1102 ATP + 0.00309647 NAD + 0.00309647 NADP + 0.00309647 CoA + 0.00309647 FAD + 0.00309647 Pyridoxal phosphate + 0.00309647 S-Adenosyl-L-methionine + 0.219088 L-Glutamate + 0.00309647 Heme + 0.00309647 Mn2+ + 0.50987 Glycine + 0.00309647 Zn2+ + 0.427934 L-Alanine + 0.135407 GTP + 0.285438 L-Lysine + 0.200831 L-Aspartate + 0.00309647 GSH + 0.00309647 Sulfate + 0.246697 L-Arginine + 0.0841036 CTP + 0.219088 L-Glutamine + 0.179456 L-Serine + 0.00309647 TPP + 0.00309647 Cu2+ + 0.127801 L-Methionine + 0.0908319 UTP + 0.00309647 Ca2+ + 0.0472019 L-Tryptophan + 0.154519 L-Phenylalanine + 0.120677 L-Tyrosine + 0.0761465 L-Cysteine + 0.00309647 Tetrahydrofolate + 0.00309647 Cl- + 0.375389 L-Leucine + 0.0151551 dATP + 0.00309647 Putrescine + 0.0792636 L-Histidine + 0.184355 L-Proline + 0.200831 L-Asparagine + 0.00309647 Co2+ + 0.352233 L-Valine + 0.211073 L-Threonine + 0.00309647 Calomide + 0.00309647 10-Formyltetrahydrofolate + 0.00309647 K+ + 0.00309647 Riboflavin + 0.0168853 dGTP + 0.00309647 Mg + 0.00309647 Spermidine + 0.241799 L-Isoleucine + 0.00309647 5-Methyltetrahydrofolate + 0.0168853 dCTP + 0.0151551 TTP + 0.00309647 Siroheme + 0.0250106 Bactoprenyl diphosphate + 0.00309647 Fe2+ + 0.00309647 fe3 + 0.00309647 ACP + 0.00309647 2-Demethylmenaquinone 8 + 0.0250106 core oligosaccharide lipid A + 0.00309647 Menaquinone 8 + 0.010648 phosphatidylethanolamine dioctadecanoyl + 0.010648 Phosphatidylglycerol dioctadecanoyl + 0.00309647 Ubiquinone-8 + 0.0250106 Peptidoglycan polymer (n subunits) + 0.010648 Diisoheptadecanoylphosphatidylethanolamine + 0.010648 Dianteisoheptadecanoylphosphatidylethanolamine + 0.010648 Diisoheptadecanoylphosphatidylglycerol + 0.010648 Dianteisoheptadecanoylphosphatidylglycerol + 0.010648 Stearoylcardiolipin (B. subtilis) + 0.010648 Isoheptadecanoylcardiolipin (B. subtilis) + 0.010648 Anteisoheptadecanoylcardiolipin (B. subtilis) + Protein biosynthesis + DNA replication + RNA transcription → 40 ADP + 39.9969 Phosphate + 0.484599 PPi + 40 H+ + 0.00309647 Dimethylbenzimidazole + 0.00309647 Cobinamide + Biomass + 0.00309647 apo-ACP + 0.0250106 Peptidoglycan polymer (n-1 subunits)  (cytosol)

18. Peptidoglycan subunit synthesis
   Undecaprenyl-diphospho-N-acetylmuramoyl--N-acetylglucosamine-L-ala-D-glu-meso-2-6-diaminopimeloyl-D-ala-D-ala + Peptidoglycan polymer (n-1 subunits) ⇌ Bactoprenyl diphosphate + Peptidoglycan polymer (n subunits)  (cytosol)
   Genes: NGO0099

19. isohexadecanoyl-Diacylglycerol kinase, EC 2.7.1.107
   ATP + 1,2-Diisohexadecanoyl-sn-glycerol ⇌ ADP + 1,2-diisohexadecanoyl-sn-glycerol 3-phosphate  (cytosol)
   Genes: NGO1216

20. isohexadecanoyl-glycerol-3-phosphate O-acyltransferase, EC 2.3.1.15
   Glycerol-3-phosphate + fa6coa → CoA + 1-isohexadecanoyl-sn-glycerol 3-phosphate  (cytosol)
   Genes: NGO0858 and NGO2171

21. 14-methyl-pentadecanoyl-ACP:[acyl-carrier-protein] transferase, EC 2.3.1.0
   CoA + 2 H+ + 14-methyl-pentadecanoyl-ACP ⇌ fa6coa + ACP  (cytosol)
   Genes: NGO2166

22. [Acyl-carrier-protein] acetyltransferase
   CoA + Myristoyl-ACP ⇌ Myristoyl-CoA + ACP  (cytosol)
   Genes: NGO2166

23. myristoyl-glycerol-3-phosphate O-acyltransferase, EC 2.3.1.15
   Glycerol-3-phosphate + Myristoyl-CoA → CoA + 1-tetradecanoyl-sn-glycerol 3-phosphate  (cytosol)
   Genes: NGO0858 and NGO2171

24. myristoyl-1-acylglycerol-3-phosphate O-acyltransferase, EC 2.3.1.51
   H+ + Myristoyl-CoA + 1-tetradecanoyl-sn-glycerol 3-phosphate → CoA + 1,2-ditetradecanoyl-sn-glycerol 3-phosphate  (cytosol)
   Genes: NGO0611 and NGO2069

25. stearyl-ACP:[acyl-carrier-protein] transferase, EC 2.3.1.3
   CoA + H+ + Octodecanoyl-ACP ⇌ strcoa + ACP  (cytosol)
   Genes: NGO2166

26. stearoyl-1-acylglycerol-3-phosphate O-acyltransferase, EC 2.3.1.51
   H+ + strcoa + 1-octadecanoyl-sn-glycerol 3-phosphate → CoA + 1,2-dioctadecanoyl-sn-glycerol 3-phosphate  (cytosol)
   Genes: NGO0611 and NGO2069

27. 13-methyl-tetra-decanoyl-ACP:[acyl-carrier-protein] transferase, EC 2.3.1.0
   CoA + 2 H+ + 13-methyl-tetra-decanoyl-ACP ⇌ fa3coa + ACP  (cytosol)
   Genes: NGO2166

28. isopentadecanoyl-glycerol-3-phosphate O-acyltransferase, EC 2.3.1.15
   Glycerol-3-phosphate + fa3coa → CoA + 1-isopentadecanoyl-sn-glycerol 3-phosphate  (cytosol)
   Genes: NGO0858 and NGO2171

29. isopentadecanoyl-1-acylglycerol-3-phosphate O-acyltransferase, EC 2.3.1.51
   fa3coa + 1-isopentadecanoyl-sn-glycerol 3-phosphate → CoA + H+ + 1,2-diisopentadecanoyl-sn-glycerol 3-phosphate  (cytosol)
   Genes: NGO0611 and NGO2069

30. isopentadecanoyl-Diacylglycerol kinase, EC 2.7.1.107
   ATP + 1,2-Diisopentadecanoyl-sn-glycerol ⇌ ADP + 1,2-diisopentadecanoyl-sn-glycerol 3-phosphate  (cytosol)
   Genes: NGO1216

31. isopentadecanoyl-phosphatidate cytidylyltransferase, EC 2.7.7.41
   CTP + 1,2-diisopentadecanoyl-sn-glycerol 3-phosphate ⇌ PPi + H+ + CDP-1,2-diisopentadecanoylglycerol  (cytosol)
   Genes: NGO1798

32. isopentadecanoyl-CDPdiacylglycerol:sn-glycerol-3-phosphate 3-phosphatidyltransferase, EC 2.7.8.5
   Glycerol-3-phosphate + CDP-1,2-diisopentadecanoylglycerol ⇌ CMP + Diisopentadecanoylphosphatidylglycerophosphate  (cytosol)
   Genes: NGO1247

33. isopentadecanoyl-Phosphatidylglycerophosphate phosphohydrolase, EC 3.1.3.27
   H2O + Diisopentadecanoylphosphatidylglycerophosphate → Phosphate + H+ + Diisopentadecanoylphosphatidylglycerol  (cytosol)
   Genes: NGO1574

34. isopentadecanoyl-CDPdiacylglycerol-serine O-phosphatidyltransferase, EC 2.7.8.8
   L-Serine + CDP-1,2-diisopentadecanoylglycerol → CMP + 2 H+ + Diisopentadecanoylphosphatidylserine  (cytosol)
   Genes: NGO0586

35. isopentadecanoyl-phosphatidylserine decarboxylase, EC 4.1.1.65
   2 H+ + Diisopentadecanoylphosphatidylserine ⇌ CO2 + Diisopentadecanoylphosphatidylethanolamine  (cytosol)
   Genes: NGO1206

36. 2-methylbutanoyl-CoA:[acyl-carrier-protein] transferase, EC 2.3.1.0
   2-Methylbutyryl-CoA + ACP ⇌ CoA + H+ + 2-methylbutyryl-ACP  (cytosol)
   Genes: NGO2166

37. 4-methyl-3-oxo-hexanoyl-ACP:malonyl-[acyl-carrier-protein] C-acyltransferase (decarboxylating), EC 2.3.1.0
   Malonyl-acyl-carrierprotein- + 2-methylbutyryl-ACP → CO2 + ACP + 4-methyl-3-oxo-hexanoyl-ACP  (cytosol)
   Genes: NGO1763 and NGO2168

38. 2-methylpropionyl-CoA:[acyl-carrier-protein] transferase, EC 2.3.1.0
   Isobutyryl-CoA + ACP ⇌ CoA + H+ + isobutyryl-ACP  (cytosol)
   Genes: NGO2166

39. 2-methylpropionyl-ACP:malonyl-[acyl-carrier-protein] C-acyltransferase (decarboxylating), EC 2.3.1.0
   Malonyl-acyl-carrierprotein- + isobutyryl-ACP → CO2 + ACP + 4-methyl-3-oxo-pentanoyl-ACP  (cytosol)
   Genes: NGO1763 and NGO2168

40. 14-methyl-hexa-decanoyl-ACP:[acyl-carrier-protein] transferase, EC 2.3.1.0
   CoA + 2 H+ + 14-methyl-hexa-decanoyl-ACP ⇌ fa12coa + ACP  (cytosol)
   Genes: NGO2166

41. anteisoheptadecanoyl-1-acylglycerol-3-phosphate O-acyltransferase, EC 2.3.1.51
   fa12coa + 1-anteisoheptadecanoyl-sn-glycerol 3-phosphate → CoA + H+ + 1,2-dianteisoheptadecanoyl-sn-glycerol 3-phosphate  (cytosol)
   Genes: NGO0611 and NGO2069

42. anteisoheptadecanoyl-Diacylglycerol kinase, EC 2.7.1.107
   ATP + 1,2-Dianteisoheptadecanoyl-sn-glycerol ⇌ ADP + 1,2-dianteisoheptadecanoyl-sn-glycerol 3-phosphate  (cytosol)
   Genes: NGO1216

43. anteisoheptadecanoyl-phosphatidate cytidylyltransferase, EC 2.7.7.41
   CTP + 1,2-dianteisoheptadecanoyl-sn-glycerol 3-phosphate ⇌ PPi + H+ + CDP-1,2-dianteisoheptadecanoylglycerol  (cytosol)
   Genes: NGO1798

44. anteisoheptadecanoyl-CDPdiacylglycerol-serine O-phosphatidyltransferase, EC 2.7.8.8
   L-Serine + CDP-1,2-dianteisoheptadecanoylglycerol → CMP + 2 H+ + Dianteisoheptadecanoylphosphatidylserine  (cytosol)
   Genes: NGO0586

45. anteisoheptadecanoyl-phosphatidylserine decarboxylase, EC 4.1.1.65
   2 H+ + Dianteisoheptadecanoylphosphatidylserine ⇌ CO2 + Dianteisoheptadecanoylphosphatidylethanolamine  (cytosol)
   Genes: NGO1206

46. anteisoheptadecanoyl-CDPdiacylglycerol:sn-glycerol-3-phosphate 3-phosphatidyltransferase, EC 2.7.8.5
   Glycerol-3-phosphate + CDP-1,2-dianteisoheptadecanoylglycerol ⇌ CMP + Dianteisoheptadecanoylphosphatidylglycerophosphate  (cytosol)
   Genes: NGO1247

47. anteisoheptadecanoyl-Phosphatidylglycerophosphate phosphohydrolase, EC 3.1.3.27
   H2O + Dianteisoheptadecanoylphosphatidylglycerophosphate → Phosphate + H+ + Dianteisoheptadecanoylphosphatidylglycerol  (cytosol)
   Genes: NGO1574

48. anteisoheptadecanoyl-glycerol-3-phosphate O-acyltransferase, EC 2.3.1.15
   Glycerol-3-phosphate + fa12coa → CoA + 1-anteisoheptadecanoyl-sn-glycerol 3-phosphate  (cytosol)
   Genes: NGO0858 and NGO2171

49. 12-methyl-tetra-decanoyl-ACP:[acyl-carrier-protein] transferase, EC 2.3.1.0
   CoA + 2 H+ + 12-methyl-tetra-decanoyl-ACP ⇌ fa4coa + ACP  (cytosol)
   Genes: NGO2166

50. anteisopentadecanoyl-glycerol-3-phosphate O-acyltransferase, EC 2.3.1.15
   Glycerol-3-phosphate + fa4coa → CoA + 1-anteisopentadecanoyl-sn-glycerol 3-phosphate  (cytosol)
   Genes: NGO0858 and NGO2171

51. anteisopentadecanoyl-1-acylglycerol-3-phosphate O-acyltransferase, EC 2.3.1.51
   fa4coa + 1-anteisopentadecanoyl-sn-glycerol 3-phosphate → CoA + H+ + 1,2-dianteisopentadecanoyl-sn-glycerol 3-phosphate  (cytosol)
   Genes: NGO0611 and NGO2069

52. anteisopentadecanoyl-phosphatidate cytidylyltransferase, EC 2.7.7.41
   CTP + 1,2-dianteisopentadecanoyl-sn-glycerol 3-phosphate ⇌ PPi + H+ + CDP-1,2-dianteisopentadecanoylglycerol  (cytosol)
   Genes: NGO1798

53. anteisopentadecanoyl-CDPdiacylglycerol-serine O-phosphatidyltransferase, EC 2.7.8.8
   L-Serine + CDP-1,2-dianteisopentadecanoylglycerol → CMP + 2 H+ + Dianteisopentadecanoylphosphatidylserine  (cytosol)
   Genes: NGO0586

54. anteisopentadecanoyl-phosphatidylserine decarboxylase, EC 4.1.1.65
   2 H+ + Dianteisopentadecanoylphosphatidylserine ⇌ CO2 + Dianteisopentadecanoylphosphatidylethanolamine  (cytosol)
   Genes: NGO1206

55. anteisopentadecanoyl-CDPdiacylglycerol:sn-glycerol-3-phosphate 3-phosphatidyltransferase, EC 2.7.8.5
   Glycerol-3-phosphate + CDP-1,2-dianteisopentadecanoylglycerol ⇌ CMP + Dianteisopentadecanoylphosphatidylglycerophosphate  (cytosol)
   Genes: NGO1247

56. anteisopentadecanoyl-Phosphatidylglycerophosphate phosphohydrolase, EC 3.1.3.27
   H2O + Dianteisopentadecanoylphosphatidylglycerophosphate → Phosphate + H+ + Dianteisopentadecanoylphosphatidylglycerol  (cytosol)
   Genes: NGO1574

57. anteisopentadecanoyl-Diacylglycerol kinase, EC 2.7.1.107
   ATP + 1,2-Dianteisopentadecanoyl-sn-glycerol ⇌ ADP + 1,2-dianteisopentadecanoyl-sn-glycerol 3-phosphate  (cytosol)
   Genes: NGO1216

58. 12-methyl-tridecanoyl-ACP:[acyl-carrier-protein] transferase, EC 2.3.1.0
   CoA + 2 H+ + 12-methyl-tridecanoyl-ACP ⇌ fa1coa + ACP  (cytosol)
   Genes: NGO2166

59. isotetradecanoyl-1-acylglycerol-3-phosphate O-acyltransferase, EC 2.3.1.51
   fa1coa + 1-isotetradecanoyl-sn-glycerol 3-phosphate → CoA + H+ + 1,2-diisotetradecanoyl-sn-glycerol 3-phosphate  (cytosol)
   Genes: NGO0611 and NGO2069

60. isotetradecanoyl-phosphatidate cytidylyltransferase, EC 2.7.7.41
   CTP + 1,2-diisotetradecanoyl-sn-glycerol 3-phosphate ⇌ PPi + H+ + CDP-1,2-diisotetradecanoylglycerol  (cytosol)
   Genes: NGO1798

61. isotetradecanoyl-CDPdiacylglycerol-serine O-phosphatidyltransferase, EC 2.7.8.8
   L-Serine + CDP-1,2-diisotetradecanoylglycerol → CMP + 2 H+ + Diisotetradecanoylphosphatidylserine  (cytosol)
   Genes: NGO0586

62. isotetradecanoyl-phosphatidylserine decarboxylase, EC 4.1.1.65
   2 H+ + Diisotetradecanoylphosphatidylserine ⇌ CO2 + Diisotetradecanoylphosphatidylethanolamine  (cytosol)
   Genes: NGO1206

63. isotetradecanoyl-CDPdiacylglycerol:sn-glycerol-3-phosphate 3-phosphatidyltransferase, EC 2.7.8.5
   Glycerol-3-phosphate + CDP-1,2-diisotetradecanoylglycerol ⇌ CMP + Diisotetradecanoylphosphatidylglycerophosphate  (cytosol)
   Genes: NGO1247

64. isotetradecanoyl-Phosphatidylglycerophosphate phosphohydrolase, EC 3.1.3.27
   H2O + Diisotetradecanoylphosphatidylglycerophosphate → Phosphate + H+ + Diisotetradecanoylphosphatidylglycerol  (cytosol)
   Genes: NGO1574

65. isotetradecanoyl-Diacylglycerol kinase, EC 2.7.1.107
   ATP + 1,2-Diisotetradecanoyl-sn-glycerol ⇌ ADP + 1,2-diisotetradecanoyl-sn-glycerol 3-phosphate  (cytosol)
   Genes: NGO1216

66. isotetradecanoyl-glycerol-3-phosphate O-acyltransferase, EC 2.3.1.15
   Glycerol-3-phosphate + fa1coa → CoA + 1-isotetradecanoyl-sn-glycerol 3-phosphate  (cytosol)
   Genes: NGO0858 and NGO2171

67. 15-methyl-hexa-decanoyl-ACP:[acyl-carrier-protein] transferase, EC 2.3.1.0
   CoA + 2 H+ + 15-methyl-hexa-decanoyl-ACP ⇌ fa11coa + ACP  (cytosol)
   Genes: NGO2166

68. isoheptadecanoyl-glycerol-3-phosphate O-acyltransferase, EC 2.3.1.15
   Glycerol-3-phosphate + fa11coa → CoA + 1-isoheptadecanoyl-sn-glycerol 3-phosphate  (cytosol)
   Genes: NGO0858 and NGO2171

69. isoheptadecanoyl-1-acylglycerol-3-phosphate O-acyltransferase, EC 2.3.1.51
   fa11coa + 1-isoheptadecanoyl-sn-glycerol 3-phosphate → CoA + H+ + 1,2-diisoheptadecanoyl-sn-glycerol 3-phosphate  (cytosol)
   Genes: NGO0611 and NGO2069

70. isoheptadecanoyl-Diacylglycerol kinase, EC 2.7.1.107
   ATP + 1,2-Diisoheptadecanoyl-sn-glycerol ⇌ ADP + 1,2-diisoheptadecanoyl-sn-glycerol 3-phosphate  (cytosol)
   Genes: NGO1216

71. isoheptadecanoyl-phosphatidate cytidylyltransferase, EC 2.7.7.41
   CTP + 1,2-diisoheptadecanoyl-sn-glycerol 3-phosphate ⇌ PPi + H+ + CDP-1,2-diisoheptadecanoylglycerol  (cytosol)
   Genes: NGO1798

72. isoheptadecanoyl-CDPdiacylglycerol-serine O-phosphatidyltransferase, EC 2.7.8.8
   L-Serine + CDP-1,2-diisoheptadecanoylglycerol → CMP + 2 H+ + Diisoheptadecanoylphosphatidylserine  (cytosol)
   Genes: NGO0586

73. isoheptadecanoyl-phosphatidylserine decarboxylase, EC 4.1.1.65
   2 H+ + Diisoheptadecanoylphosphatidylserine ⇌ CO2 + Diisoheptadecanoylphosphatidylethanolamine  (cytosol)
   Genes: NGO1206

74. isoheptadecanoyl-CDPdiacylglycerol:sn-glycerol-3-phosphate 3-phosphatidyltransferase, EC 2.7.8.5
   Glycerol-3-phosphate + CDP-1,2-diisoheptadecanoylglycerol ⇌ CMP + Diisoheptadecanoylphosphatidylglycerophosphate  (cytosol)
   Genes: NGO1247

75. isoheptadecanoyl-Phosphatidylglycerophosphate phosphohydrolase, EC 3.1.3.27
   H2O + Diisoheptadecanoylphosphatidylglycerophosphate → Phosphate + H+ + Diisoheptadecanoylphosphatidylglycerol  (cytosol)
   Genes: NGO1574

76. 3-methylbutanoyl-CoA:[acyl-carrier-protein] transferase, EC 2.3.1.0
   Isovaleryl-CoA + ACP ⇌ CoA + H+ + isovaleryl-ACP  (cytosol)
   Genes: NGO2166

77. 3-methylbutanoyl-ACP:malonyl-[acyl-carrier-protein] C-acyltransferase (decarboxylating), EC 2.3.1.0
   Malonyl-acyl-carrierprotein- + isovaleryl-ACP → CO2 + ACP + 5-methyl-3-oxo-hexanoyl-ACP  (cytosol)
   Genes: NGO1763 and NGO2168

78. 5-methyl-3-oxo-hexanoyl-ACP:NADP+ oxidoreductase, EC 1.1.1.0
   NADPH + H+ + 5-methyl-3-oxo-hexanoyl-ACP ⇌ NADP + 5-methyl-3-hydroxy-hexanoyl-ACP  (cytosol)
   Genes: NGO2163

79. 5-methyl-3-hydroxy-hexanoyl-ACP hydro-lyase, EC 4.2.1.0
   5-methyl-3-hydroxy-hexanoyl-ACP → H2O + 5-methyl-trans-hex-2-enoyl-ACP  (cytosol)

80. 5-methyl-trans-hex-2-enoyl-ACP:NAD+ oxidoreductase (A-specific), EC 1.3.1.0
   NADH + H+ + 5-methyl-trans-hex-2-enoyl-ACP → NAD + 5-methyl-hexanoyl-ACP  (cytosol)
   Genes: NGO1666

81. 5-methyl-hexanoyl-ACP:malonyl-[acyl-carrier-protein] C-acyltransferase (decarboxylating), EC 2.3.1.0
   Malonyl-acyl-carrierprotein- + 5-methyl-hexanoyl-ACP → CO2 + ACP + 7-methyl-3-oxo-octanoyl-ACP  (cytosol)
   Genes: NGO1763 and NGO2168

82. 7-methyl-3-oxo-octanoyl-ACP:NADP+ oxidoreductase, EC 1.1.1.0
   NADPH + H+ + 7-methyl-3-oxo-octanoyl-ACP ⇌ NADP + 7-methyl-3-hydroxy-octanoyl-ACP  (cytosol)
   Genes: NGO2163

83. 7-methyl-3-hydroxy-octanoyl-ACP hydro-lyase, EC 4.2.1.0
   7-methyl-3-hydroxy-octanoyl-ACP → H2O + 7-methyl-trans-oct-2-enoyl-ACP  (cytosol)

84. 7-methyl-trans-oct-2-enoyl-ACP:NAD+ oxidoreductase (A-specific), EC 1.3.1.0
   NADH + H+ + 7-methyl-trans-oct-2-enoyl-ACP → NAD + 7-methyl-octanoyl-ACP  (cytosol)
   Genes: NGO1666

85. 7-methyl-octanoyl-ACP:malonyl-[acyl-carrier-protein] C-acyltransferase (decarboxylating), EC 2.3.1.0
   Malonyl-acyl-carrierprotein- + 7-methyl-octanoyl-ACP → CO2 + ACP + 9-methyl-3-oxo-decanoyl-ACP  (cytosol)
   Genes: NGO1763 and NGO2168

86. 9-methyl-3-oxo-decanoyl-ACP:NADP+ oxidoreductase, EC 1.1.1.0
   NADPH + H+ + 9-methyl-3-oxo-decanoyl-ACP ⇌ NADP + 9-methyl-3-hydroxy-decanoyl-ACP  (cytosol)
   Genes: NGO2163

87. 9-methyl-3-hydroxy-decanoyl-ACP hydro-lyase, EC 4.2.1.0
   9-methyl-3-hydroxy-decanoyl-ACP → H2O + 9-methyl-trans-dec-2-enoyl-ACP  (cytosol)

88. 9-methyl-trans-dec-2-enoyl-ACP:NAD+ oxidoreductase (A-specific), EC 1.3.1.0
   NADH + H+ + 9-methyl-trans-dec-2-enoyl-ACP → NAD + 9-methyl-decanoyl-ACP  (cytosol)
   Genes: NGO1666

89. 9-methyl-decanoyl-ACP:malonyl-[acyl-carrier-protein] C-acyltransferase (decarboxylating), EC 2.3.1.0
   Malonyl-acyl-carrierprotein- + 9-methyl-decanoyl-ACP → CO2 + ACP + 11-methyl-3-oxo-dodecanoyl-ACP  (cytosol)
   Genes: NGO1763 and NGO2168

90. 11-methyl-3-oxo-dodecanoyl-ACP:NADP+ oxidoreductase, EC 1.1.1.0
   NADPH + H+ + 11-methyl-3-oxo-dodecanoyl-ACP ⇌ NADP + 11-methyl-3-hydroxy-dodecanoyl-ACP  (cytosol)
   Genes: NGO2163

91. 11-methyl-3-hydroxy-dodecanoyl-ACP hydro-lyase, EC 4.2.1.0
   11-methyl-3-hydroxy-dodecanoyl-ACP → H2O + 11-methyl-trans-dodec-2-enoyl-ACP  (cytosol)